A KEGG organism pathway
Organism: Pseudomonas sp. JY-Q (Prokaryotes > Bacteria > other Gammaproteobacteria > Pseudomonas)
The steps and any description are KEGG's general ones. This genome's genes are matched to them by orthology.

Genes
AA098_01245: RNA pyrophosphohydrolase [K08311; EC 3.6.1.-]
AA098_08240: ribonuclease E [K08300; EC 3.1.26.12]
AA098_05060: ATP-dependent RNA helicase RhlB [K03732; EC 5.6.2.7]
eno (AA098_06375): enolase [K01689; EC 4.2.1.11]
AA098_04320: polynucleotide phosphorylase/polyadenylase [K00962; EC 2.7.7.8]
AA098_02070: DEAD/DEAH box helicase [K11927; EC 5.6.2.7]
AA098_03530: DEAD/DEAH box helicase [K11927; EC 5.6.2.7]
AA098_02575: exoribonuclease R [K12573; EC 3.1.13.1]
AA098_07985: RNA helicase [K05592; EC 5.6.2.7]
AA098_20380: ATP-dependent DNA helicase RecQ [K03654; EC 5.6.2.4]
rho (AA098_00900): transcription termination factor Rho [K03628]
dnaK (AA098_04210): molecular chaperone DnaK [K04043]
groEL (AA098_05375): molecular chaperone GroEL [K04077; EC 5.6.1.7]
AA098_02510: RNA-binding protein Hfq [K03666]
AA098_00885: polyphosphate kinase [K00937; EC 2.7.4.1]
AA098_23870: polyphosphate kinase [K22468; EC 2.7.4.34]
AA098_04375: poly(A) polymerase [K00970; EC 2.7.7.19]

Name of this pathway: RNA degradation - Pseudomonas sp. JY-Q
KEGG pathway psjy03018
Class: Genetic Information Processing > Folding, sorting and degradation

The correct processing, quality control and turnover of cellular RNA molecules are critical to many aspects in the expression of genetic information. In eukaryotes, two major pathways of mRNA decay exist and both pathways are initiated by poly(A) shortening of the mRNA. In the 5' to 3' pathway, this is followed by decapping which then permits the 5' to 3' exonucleolytic degradation of transcripts. In the 3' to 5' pathway, the exosome, a large multisubunit complex, plays a key role. The exosome exists in archaeal cells, too. In bacteria, endoribonuclease E, a key enzyme involved in RNA decay and processing, organizes a protein complex called degradosome. RNase E or R interacts with the phosphate-dependent exoribonuclease polynucleotide phosphorylase, DEAD-box helicases, and additional factors in the RNA-degrading complex.
